Transport, Inner Membrane in an organism or community that the file does not name (part 2 of 2)
Subsystem of SRR9275274.asm1 (Gibbons-Lab/2021_microbiome_course_data), a genome-scale metabolic model of an organism or community that the file does not name. It holds 211 reactions and 69 genes.
The model file names no subsystems; reactions are grouped by the subsystem or pathway that their identifiers have in BiGG, VMH, KEGG or MetaCyc, so a group may be only a fragment of its pathway.

- ATP [cytosol] + H2O [cytosol] + 1,2-ditetradec-7-enoyl-sn-glycerol 3-phosphate [cytosol] -> ADP [cytosol] + H+ [cytosol] + 1,2-ditetradec-7-enoyl-sn-glycerol 3-phosphate [periplasm] + Phosphate [cytosol]. Phosphatidate transport via ABC system (n-C14:1, periplasm), encoded by k141_30_174.
- ATP [cytosol] + H2O [cytosol] + 1,2-dihexadecanoyl-sn-glycerol 3-phosphate [cytosol] -> ADP [cytosol] + H+ [cytosol] + 1,2-dihexadecanoyl-sn-glycerol 3-phosphate [periplasm] + Phosphate [cytosol]. Phosphatidate transport via ABC system (n-C16:0, periplasm), encoded by k141_30_174.
- ATP [cytosol] + H2O [cytosol] + 1,2-dihexadec-9-enoyl-sn-glycerol 3-phosphate [cytosol] -> ADP [cytosol] + H+ [cytosol] + 1,2-dihexadec-9-enoyl-sn-glycerol 3-phosphate [periplasm] + Phosphate [cytosol]. Phosphatidate transport via ABC system (n-C16:1, periplasm), encoded by k141_30_174.
- ATP [cytosol] + H2O [cytosol] + 1,2-dioctadecanoyl-sn-glycerol 3-phosphate [cytosol] -> ADP [cytosol] + H+ [cytosol] + 1,2-dioctadecanoyl-sn-glycerol 3-phosphate [periplasm] + Phosphate [cytosol]. Phosphatidate transport via ABC system (n-C18:0, periplasm), encoded by k141_30_174.
- ATP [cytosol] + H2O [cytosol] + 1,2-dioctadec-11-enoyl-sn-glycerol 3-phosphate [cytosol] -> ADP [cytosol] + H+ [cytosol] + 1,2-dioctadec-11-enoyl-sn-glycerol 3-phosphate [periplasm] + Phosphate [cytosol]. Phosphatidate transport via ABC system (n-C18:1, periplasm), encoded by k141_30_174.
- ATP [cytosol] + H2O [cytosol] + Phosphatidylethanolamine (didodecanoyl, n-C12:0) [cytosol] -> ADP [cytosol] + H+ [cytosol] + Phosphatidylethanolamine (didodecanoyl, n-C12:0) [periplasm] + Phosphate [cytosol]. Phosphatidylethanolamine transport via ABC system (n-C12:0, periplasm), encoded by k141_30_174.
- ATP [cytosol] + H2O [cytosol] + Phosphatidylethanolamine (ditetradecanoyl, n-C14:0) [cytosol] -> ADP [cytosol] + H+ [cytosol] + Phosphatidylethanolamine (ditetradecanoyl, n-C14:0) [periplasm] + Phosphate [cytosol]. Phosphatidylethanolamine transport via ABC system (n-C14:0, periplasm), encoded by k141_30_174.
- ATP [cytosol] + H2O [cytosol] + Phosphatidylethanolamine (ditetradec-7-enoyl, n-C14:1) [cytosol] -> ADP [cytosol] + H+ [cytosol] + Phosphatidylethanolamine (ditetradec-7-enoyl, n-C14:1) [periplasm] + Phosphate [cytosol]. Phosphatidylethanolamine transport via ABC system (n-C14:1, periplasm), encoded by k141_30_174.
- ATP [cytosol] + H2O [cytosol] + Phosphatidylethanolamine (dihexadecanoyl, n-C16:0) [cytosol] -> ADP [cytosol] + H+ [cytosol] + Phosphatidylethanolamine (dihexadecanoyl, n-C16:0) [periplasm] + Phosphate [cytosol]. Phosphatidylethanolamine transport via ABC system (n-C16:0, periplasm), encoded by k141_30_174.
- ATP [cytosol] + H2O [cytosol] + Phosphatidylethanolamine (dihexadec-9enoyl, n-C16:1) [cytosol] -> ADP [cytosol] + H+ [cytosol] + Phosphatidylethanolamine (dihexadec-9enoyl, n-C16:1) [periplasm] + Phosphate [cytosol]. Phosphatidylethanolamine transport via ABC system (n-C16:1, periplasm), encoded by k141_30_174.
- ATP [cytosol] + H2O [cytosol] + Phosphatidylethanolamine (dioctadecanoyl, n-C18:0) [cytosol] -> ADP [cytosol] + H+ [cytosol] + Phosphatidylethanolamine (dioctadecanoyl, n-C18:0) [periplasm] + Phosphate [cytosol]. Phosphatidylethanolamine transport via ABC system (n-C18:0, periplasm), encoded by k141_30_174.
- ATP [cytosol] + H2O [cytosol] + Phosphatidylethanolamine (dioctadec-11-enoyl, n-C18:1) [cytosol] -> ADP [cytosol] + H+ [cytosol] + Phosphatidylethanolamine (dioctadec-11-enoyl, n-C18:1) [periplasm] + Phosphate [cytosol]. Phosphatidylethanolamine transport via ABC system (n-C18:1, periplasm), encoded by k141_30_174.
- ATP [cytosol] + H2O [cytosol] + Phosphatidylglycerol (didodecanoyl, n-C12:0) [cytosol] -> ADP [cytosol] + H+ [cytosol] + Phosphatidylglycerol (didodecanoyl, n-C12:0) [periplasm] + Phosphate [cytosol]. Phosphatidylglycerol transport via ABC system (n-C12:0, periplasm), encoded by k141_30_174.
- ATP [cytosol] + H2O [cytosol] + Phosphatidylglycerol (ditetradecanoyl, n-C14:0) [cytosol] -> ADP [cytosol] + H+ [cytosol] + Phosphatidylglycerol (ditetradecanoyl, n-C14:0) [periplasm] + Phosphate [cytosol]. Phosphatidylglycerol transport via ABC system (n-C14:0, periplasm), encoded by k141_30_174.
- ATP [cytosol] + H2O [cytosol] + Phosphatidylglycerol (ditetradec-7-enoyl, n-C14:1) [cytosol] -> ADP [cytosol] + H+ [cytosol] + Phosphatidylglycerol (ditetradec-7-enoyl, n-C14:1) [periplasm] + Phosphate [cytosol]. Phosphatidylglycerol transport via ABC system (n-C14:1, periplasm), encoded by k141_30_174.
- ATP [cytosol] + H2O [cytosol] + Phosphatidylglycerol (dihexadecanoyl, n-C16:0) [cytosol] -> ADP [cytosol] + H+ [cytosol] + Phosphatidylglycerol (dihexadecanoyl, n-C16:0) [periplasm] + Phosphate [cytosol]. Phosphatidylglycerol transport via ABC system (n-C16:0, periplasm), encoded by k141_30_174.
- ATP [cytosol] + H2O [cytosol] + Phosphatidylglycerol (dihexadec-9-enoyl, n-C16:1) [cytosol] -> ADP [cytosol] + H+ [cytosol] + Phosphatidylglycerol (dihexadec-9-enoyl, n-C16:1) [periplasm] + Phosphate [cytosol]. Phosphatidylglycerol transport via ABC system (n-C16:1, periplasm), encoded by k141_30_174.
- ATP [cytosol] + H2O [cytosol] + Phosphatidylglycerol (dioctadecanoyl, n-C18:0) [cytosol] -> ADP [cytosol] + H+ [cytosol] + Phosphatidylglycerol (dioctadecanoyl, n-C18:0) [periplasm] + Phosphate [cytosol]. Phosphatidylglycerol transport via ABC system (n-C18:0, periplasm), encoded by k141_30_174.
- ATP [cytosol] + H2O [cytosol] + Phosphatidylglycerol (dioctadec-11-enoyl, n-C18:1) [cytosol] -> ADP [cytosol] + H+ [cytosol] + Phosphatidylglycerol (dioctadec-11-enoyl, n-C18:1) [periplasm] + Phosphate [cytosol]. Phosphatidylglycerol transport via ABC system (n-C18:1, periplasm), encoded by k141_30_174.
- ATP [cytosol] + H2O [cytosol] + Phosphatidylglycerophosphate (didodecanoyl, n-C12:0) [cytosol] -> ADP [cytosol] + H+ [cytosol] + Phosphatidylglycerophosphate (didodecanoyl, n-C12:0) [periplasm] + Phosphate [cytosol]. Phosphatidylglycerophosphate transport via ABC system (n-C12:0, periplasm), encoded by k141_30_174.
- ATP [cytosol] + H2O [cytosol] + Phosphatidylglycerophosphate (ditetradecanoyl, n-C14:0) [cytosol] -> ADP [cytosol] + H+ [cytosol] + Phosphatidylglycerophosphate (ditetradecanoyl, n-C14:0) [periplasm] + Phosphate [cytosol]. Phosphatidylglycerophosphate transport via ABC system (n-C14:0, periplasm), encoded by k141_30_174.
- ATP [cytosol] + H2O [cytosol] + Phosphatidylglycerophosphate (ditetradec-7-enoyl, n-C14:1) [cytosol] -> ADP [cytosol] + H+ [cytosol] + Phosphatidylglycerophosphate (ditetradec-7-enoyl, n-C14:1) [periplasm] + Phosphate [cytosol]. Phosphatidylglycerophosphate transport via ABC system (n-C14:1, periplasm), encoded by k141_30_174.
- ATP [cytosol] + H2O [cytosol] + Phosphatidylglycerophosphate (dihexadecanoyl, n-C16:0) [cytosol] -> ADP [cytosol] + H+ [cytosol] + Phosphatidylglycerophosphate (dihexadecanoyl, n-C16:0) [periplasm] + Phosphate [cytosol]. Phosphatidylglycerophosphate transport via ABC system (n-C16:0, periplasm), encoded by k141_30_174.
- ATP [cytosol] + H2O [cytosol] + Phosphatidylglycerophosphate (dihexadec-9-enoyl, n-C16:1) [cytosol] -> ADP [cytosol] + H+ [cytosol] + Phosphatidylglycerophosphate (dihexadec-9-enoyl, n-C16:1) [periplasm] + Phosphate [cytosol]. Phosphatidylglycerophosphate transport via ABC system (n-C16:1, periplasm), encoded by k141_30_174.
- ATP [cytosol] + H2O [cytosol] + Phosphatidylglycerophosphate (dioctadecanoyl, n-C18:0) [cytosol] -> ADP [cytosol] + H+ [cytosol] + Phosphatidylglycerophosphate (dioctadecanoyl, n-C18:0) [periplasm] + Phosphate [cytosol]. Phosphatidylglycerophosphate transport via ABC system (n-C18:0, periplasm), encoded by k141_30_174.
- ATP [cytosol] + H2O [cytosol] + Phosphatidylglycerophosphate (dioctadec-11-enoyl, n-C18:1) [cytosol] -> ADP [cytosol] + H+ [cytosol] + Phosphatidylglycerophosphate (dioctadec-11-enoyl, n-C18:1) [periplasm] + Phosphate [cytosol]. Phosphatidylglycerophosphate transport via ABC system (n-C18:1, periplasm), encoded by k141_30_174.
- 3 Sodium [periplasm] + Phosphate [periplasm] -> 3 Sodium [cytosol] + Phosphate [cytosol]. Phosphate transport in via three Na+ symporter (periplasm), encoded by k141_99_115.
- H2O [cytosol] + Diphosphate [cytosol] -> H+ [periplasm] + 2 Phosphate [cytosol]. Inorganic diphosphatase (one proton translocation) (periplasm) (EC 3.6.1.1), encoded by k141_30_212.
- H+ [periplasm] + Propionate (n-C3:0) [periplasm] -> H+ [cytosol] + Propionate (n-C3:0) [cytosol]. H+/Propionate symporter (periplasm), no gene assigned.
- H+ [periplasm] + 1-Propanol [periplasm] -> H+ [cytosol] + 1-Propanol [cytosol]. Propanol transport in via proton symport (periplasm), no gene assigned.
- ATP [cytosol] + H2O [cytosol] + L-Prolinylglycine [periplasm] -> ADP [cytosol] + H+ [cytosol] + Phosphate [cytosol] + L-Prolinylglycine [cytosol]. L-Prolinylglycine (Pro-Gly) transport via ABC system (periplasm), no gene assigned.
- ATP [cytosol] + H2O [cytosol] + L-Proline [periplasm] -> ADP [cytosol] + H+ [cytosol] + Phosphate [cytosol] + L-Proline [cytosol]. L-proline transport via ABC system (periplasm), encoded by k141_16_8 or k141_32_38 or k141_96_12.
- ATP [cytosol] + H2O [cytosol] + Putrescine [periplasm] -> ADP [cytosol] + H+ [cytosol] + Phosphate [cytosol] + Putrescine [cytosol]. Putrescine transport via ABC system (periplasm) (EC 3.6.3.31), encoded by k141_39_68 or (k141_39_68 and k141_39_70) or (k141_39_70 and k141_39_71) or (k141_30_207 and k141_39_69 and k141_39_70) or (k141_30_207 and k141_39_70 and k141_39_71) or (k141_39_68 and k141_39_69 and k141_39_70) or (k141_39_68 and k141_39_70 and k141_39_71) or (k141_30_207 and k141_39_69 and k141_39_70 and k141_39_71) or (k141_39_68 and k141_39_69 and k141_39_70 and k141_39_71).
- H+ [periplasm] + Putrescine [periplasm] -> H+ [cytosol] + Putrescine [cytosol]. Putrescine transport in via proton symport, encoded by k141_46_60.
- H+ [periplasm] + Pyruvate [periplasm] -> H+ [cytosol] + Pyruvate [cytosol]. Pyruvate reversible transport via proton symport (periplasm), no gene assigned.
- P-methyltoluene [periplasm] -> P-methyltoluene [cytosol]. P methyltoluene passive diffusion, no gene assigned.
- 3 Hydroxypentanoic acid [periplasm] <-> 3 Hydroxypentanoic acid [cytosol]. R 3 Hydroxy acid transport diffusion C50   periplasm, no gene assigned.
- 3 hydroxyheptanoic acid [periplasm] <-> 3 hydroxyheptanoic acid [cytosol]. R 3 Hydroxy acid transport diffusion C70   periplasm, no gene assigned.
- 3 Hydroxy 5 phenylpentanoic acic [periplasm] <-> 3 Hydroxy 5 phenylpentanoic acic [cytosol]. R 3 Hydroxyphenyl acid transport diffusion C50   periplasm, no gene assigned.
- 3 Hydroxy 6 phenylhexanoic acid [periplasm] <-> 3 Hydroxy 6 phenylhexanoic acid [cytosol]. R 3 Hydroxyphenyl acid transport diffusion C60   periplasm, no gene assigned.
- 3 Hydroxy 7 phenylheptanoic acid [periplasm] <-> 3 Hydroxy 7 phenylheptanoic acid [cytosol]. R 3 Hydroxyphenyl acid transport diffusion C70   periplasm, no gene assigned.
- 3 Hydroxy 8 phenyloctanoic acid [periplasm] <-> 3 Hydroxy 8 phenyloctanoic acid [cytosol]. R 3 Hydroxyphenyl acid transport diffusion C80   periplasm, no gene assigned.
- ATP [cytosol] + H2O [cytosol] + D-Ribose [periplasm] -> ADP [cytosol] + H+ [cytosol] + Phosphate [cytosol] + D-Ribose [cytosol]. D-ribose transport via ABC system (periplasm) (EC 3.6.3.17), encoded by k141_23_94 or k141_30_207 or k141_39_44.
- H+ [periplasm] + L-Rhamnose [periplasm] -> H+ [cytosol] + L-Rhamnose [cytosol]. L-rhamnose transport via proton symport (periplasm), encoded by k141_32_97.
- ATP [cytosol] + H2O [cytosol] + Salmochelin-S4 [cytosol] -> ADP [cytosol] + H+ [cytosol] + Phosphate [cytosol] + Salmochelin-S4 [periplasm]. Salmochelin S4 transport via ABC system periplasm, encoded by k141_67_117.
- Salmochelin-SX [periplasm] <-> Salmochelin-SX [cytosol]. Salmochelin SX facilitated transport periplasm, no gene assigned.
- ATP [cytosol] + H2O [cytosol] + Sulfite [periplasm] -> ADP [cytosol] + H+ [cytosol] + Phosphate [cytosol] + Sulfite [cytosol]. Sulfite transport via ABC system (periplasm), encoded by k141_16_6.
- Sodium [periplasm] + Sulfate [periplasm] -> Sodium [cytosol] + Sulfate [cytosol]. Sulfate transport via sodium symport, encoded by k141_38_12.
- Phosphoenolpyruvate [cytosol] + Sucrose [periplasm] -> Pyruvate [cytosol] + Sucrose 6-phosphate [cytosol]. Sucrose transport via PEP:Pyr  (periplasm), encoded by k141_51_48.
- 3 H+ [periplasm] + D-tartrate [periplasm] -> 3 H+ [cytosol] + D-tartrate [cytosol]. D-tartrate transport via proton symport (3 H) (periplasm), encoded by k141_25_35.
- ATP [cytosol] + H2O [cytosol] + Taurine [periplasm] -> ADP [cytosol] + H+ [cytosol] + Phosphate [cytosol] + Taurine [cytosol]. Taurine transport via ABC system (periplasm) (EC 3.6.3.36), encoded by k141_23_12 or k141_25_9 or k141_70_42.
- H+ [periplasm] + Thymidine [periplasm] -> H+ [cytosol] + Thymidine [cytosol]. Thymidine transport in via proton symport (periplasm), encoded by k141_38_4.
- ATP [cytosol] + H2O [cytosol] + L-Threonine [periplasm] -> ADP [cytosol] + H+ [cytosol] + Phosphate [cytosol] + L-Threonine [cytosol]. L-threonine transport via ABC system (periplasm), encoded by k141_16_8 or (k141_16_8 and k141_38_8).
- 2 4 6 Trinitrotoluene [periplasm] -> 2 4 6 Trinitrotoluene [cytosol]. Trinitrotoluene transport via diffusion  periplasm to cytosol  irreversible, no gene assigned.
- Toluene [periplasm] -> Toluene [cytosol]. Toluene transport via diffusion, no gene assigned.
- Phosphoenolpyruvate [cytosol] + Trehalose [periplasm] -> Pyruvate [cytosol] + Alpha,alpha'-Trehalose 6-phosphate [cytosol]. Trehalose transport via PEP:Pyr PTS (periplasm) (EC 2.7.1.69), encoded by k141_51_48.
- H+ [periplasm] + Tetracycline [periplasm] -> H+ [cytosol] + Tetracycline [cytosol]. Tetracycline transport, no gene assigned.
- Urea [periplasm] <-> Urea [cytosol]. Urea transport via facilitate diffusion (periplasm), encoded by k141_30_104.
- H+ [periplasm] + Uridine [periplasm] -> H+ [cytosol] + Uridine [cytosol]. Uridine transport in via proton symport (periplasm), encoded by k141_38_4.
- ATP [cytosol] + H2O [cytosol] + L-Valine [periplasm] -> ADP [cytosol] + H+ [cytosol] + Phosphate [cytosol] + L-Valine [cytosol]. L-valine transport via ABC system (periplasm), encoded by k141_16_8 or k141_32_38 or k141_89_252 or (k141_16_8 and k141_38_8) or (k141_16_8 and k141_73_33).
- H+ [periplasm] + Xanthosine [periplasm] -> H+ [cytosol] + Xanthosine [cytosol]. Xanthosine transport via proton symport (periplasm), encoded by k141_38_4.
- ATP [cytosol] + H2O [cytosol] + D-Xylose [periplasm] -> ADP [cytosol] + H+ [cytosol] + Phosphate [cytosol] + D-Xylose [cytosol]. D-xylose transport via ABC system (periplasm), encoded by k141_55_2 or (k141_55_2 and k141_89_252).
- H+ [periplasm] + D-Xylose [periplasm] -> H+ [cytosol] + D-Xylose [cytosol]. D-xylose transport in via proton symport (periplasm), encoded by k141_32_2 or k141_37_50 or k141_67_186.
- ATP [cytosol] + H2O [cytosol] + (2R,4S)-2-methyl-2,3,3,4-tetrahydroxytetrahydrofuran [periplasm] -> ADP [cytosol] + H+ [cytosol] + (2R,4S)-2-methyl-2,3,3,4-tetrahydroxytetrahydrofuran [cytosol] + Phosphate [cytosol]. Autoinducer-2 ABC transporter, encoded by k141_23_94.
- (2R,4S)-2-methyl-2,3,3,4-tetrahydroxytetrahydrofuran [cytosol] -> (2R,4S)-2-methyl-2,3,3,4-tetrahydroxytetrahydrofuran [periplasm]. Quorum signal AI-2 exporter, no gene assigned.
- Cadmium [cytosol] + H+ [periplasm] + Potassium [periplasm] -> Cadmium [periplasm] + H+ [cytosol] + Potassium [cytosol]. Cadmium (Cd+2) transport out via proton antiport (periplasm), encoded by k141_38_74 or (k141_38_74 and k141_97_70).
- Potassium [cytosol] + Ammonium [periplasm] -> Potassium [periplasm] + Ammonium [cytosol]. Ammonium transport out via K+ antiport (periplasm), encoded by k141_23_136.
- Co2+ [cytosol] + H+ [periplasm] + Potassium [periplasm] -> Co2+ [periplasm] + H+ [cytosol] + Potassium [cytosol]. Cobalt transport out via proton antiporter (periplasm), encoded by k141_38_74 or (k141_38_74 and k141_97_70).
- Fe2+ [cytosol] + H+ [periplasm] + Potassium [periplasm] -> Fe2+ [periplasm] + H+ [cytosol] + Potassium [cytosol]. Iron(II) transport out via antiport (periplasm), encoded by k141_38_74 or (k141_38_74 and k141_97_70).
- Fe2+ [periplasm] + GTP [cytosol] + H2O [cytosol] -> Fe2+ [cytosol] + GDP [cytosol] + H+ [cytosol] + Phosphate [cytosol]. Iron (II) transport via ABC system (GTP) (periplasm), encoded by k141_35_50.
- ATP [cytosol] + H2O [cytosol] + Potassium [periplasm] -> ADP [cytosol] + H+ [periplasm] + Potassium [cytosol] + Phosphate [cytosol]. H+/K+ gastric/non-gastric P-ATPase and ABC ATPase (periplasm) (EC 3.6.3.10, 3.6.3.12), encoded by k141_8_23 and k141_8_24 and k141_8_25.
- H+ [periplasm] + Potassium [periplasm] + Nickel [cytosol] -> H+ [cytosol] + Potassium [cytosol] + Nickel [periplasm]. Nickel transport out via antiport (periplasm), encoded by k141_38_74 or (k141_38_74 and k141_97_70).
- H+ [periplasm] + Potassium [periplasm] + Zinc [cytosol] -> H+ [cytosol] + Potassium [cytosol] + Zinc [periplasm]. Zinc transport out via antiport (periplasm), encoded by k141_38_74 or (k141_38_74 and k141_97_70).
- ATP [cytosol] + D-Carnitine [periplasm] + H2O [cytosol] -> ADP [cytosol] + D-Carnitine [cytosol] + H+ [cytosol] + Phosphate [cytosol]. D-carnitine transport via ABC system (periplasm), encoded by k141_96_12.
- D-Carnitine [cytosol] + L-Carnitine [periplasm] -> D-Carnitine [periplasm] + L-Carnitine [cytosol]. L-carnitine/D-carnitine antiporter (periplasm), no gene assigned.
- ATP [cytosol] + Chromate [periplasm] + H2O [cytosol] -> ADP [cytosol] + Chromate [cytosol] + H+ [cytosol] + Phosphate [cytosol]. Chromate transport via ABC system (periplasm), encoded by k141_16_6.
- Chromate [cytosol] + H+ [periplasm] -> Chromate [periplasm] + H+ [cytosol]. Chromate transport out via proton antiport (cytoplasm to periplasm), encoded by k141_51_178 or (k141_51_177 and k141_89_300).
- ATP [cytosol] + L-Cysteine [cytosol] + H2O [cytosol] -> ADP [cytosol] + L-Cysteine [periplasm] + H+ [cytosol] + Phosphate [cytosol]. L-cysteine export via ABC system (cytoplasm to periplasm) (EC 3.6.3.21), encoded by k141_25_39 or k141_30_174 or k141_70_42.
- ATP [cytosol] + L-Cysteine [periplasm] + H2O [cytosol] -> ADP [cytosol] + L-Cysteine [cytosol] + H+ [cytosol] + Phosphate [cytosol]. L-cysteine uptake via ABC system (periplasm) (EC 3.6.3.21), encoded by k141_16_6.
- D Arabinose [periplasm] + H+ [periplasm] -> D Arabinose [cytosol] + H+ [cytosol]. D-arabinose transport via proton symport (periplasm), encoded by k141_67_186.
- D Arabinose [cytosol] + H+ [periplasm] -> D Arabinose [periplasm] + H+ [cytosol]. D-arabinose transport via proton antiport (periplasm), no gene assigned.
- ATP [cytosol] + Glycine betaine [periplasm] + H2O [cytosol] -> ADP [cytosol] + Glycine betaine [cytosol] + H+ [cytosol] + Phosphate [cytosol]. Glycine betaine transport via ABC system (periplasm), encoded by k141_96_12.
- Glycine betaine [cytosol] + H+ [periplasm] -> Glycine betaine [periplasm] + H+ [cytosol]. Glycine betaine transport via proton antiport (periplasm), no gene assigned.
- Glycine [periplasm] + Sodium [periplasm] -> Glycine [cytosol] + Sodium [cytosol]. Glycine transport in via sodium symport (periplasm), encoded by k141_89_222.
- Glycine [cytosol] <-> Glycine [periplasm]. Glycine transport via facillitated diffusion, encoded by k141_30_104.
- Guanosine [periplasm] + H+ [periplasm] -> Guanosine [cytosol] + H+ [cytosol]. Guanosine transport in via proton symport (periplasm), encoded by k141_38_4.
- Guanosine [cytosol] + H+ [periplasm] -> Guanosine [periplasm] + H+ [cytosol]. Guanosine transport out via proton antiport (periplasm), encoded by k141_89_177.
- H+ [periplasm] + Inosine [periplasm] -> H+ [cytosol] + Inosine [cytosol]. Inosine transport in via proton symport (periplasm), encoded by k141_38_4.
- H+ [periplasm] + Inosine [cytosol] -> H+ [cytosol] + Inosine [periplasm]. Inosine transport out via proton antiport (perisplasm), encoded by k141_89_177.
- ATP [cytosol] + H2O [cytosol] + L-Lysine [periplasm] -> ADP [cytosol] + H+ [cytosol] + L-Lysine [cytosol] + Phosphate [cytosol]. L-lysine transport via ABC system (periplasm) (EC 3.6.3.21), encoded by k141_23_12 or k141_30_207 or k141_32_38 or k141_78_54.
- H+ [periplasm] + L-Lysine [cytosol] -> H+ [cytosol] + L-Lysine [periplasm]. L-lysine transport out via proton antiport (cytoplasm to periplasm), encoded by k141_24_9.
- Manganese [cytosol] -> Manganese [periplasm]. Manganese transport in via permease (no H+), encoded by k141_89_139.
- H+ [periplasm] + Manganese [periplasm] -> H+ [cytosol] + Manganese [cytosol]. Manganese (Mn+2) transport in via proton symport (periplasm), encoded by k141_51_7 or k141_90_70.
- ATP [cytosol] + H2O [cytosol] + Protoheme [periplasm] -> ADP [cytosol] + H+ [cytosol] + Protoheme [cytosol] + Phosphate [cytosol]. Protoheme transport via ABC system  periplasm to cytosol, encoded by k141_39_65 and k141_85_50.
- ATP [cytosol] + H2O [cytosol] + Protoheme [cytosol] -> ADP [cytosol] + H+ [cytosol] + Protoheme [periplasm] + Phosphate [cytosol]. Protoheme transport via ABC system (periplasm) (EC 3.6.3.41), encoded by k141_89_252.
- ATP [cytosol] + H2O [cytosol] + Spermidine [periplasm] -> ADP [cytosol] + H+ [cytosol] + Phosphate [cytosol] + Spermidine [cytosol]. Spermidine transport via ABC system (periplasm) (EC 3.6.3.31), encoded by k141_39_68 or (k141_39_68 and k141_39_70) or (k141_39_68 and k141_39_69 and k141_39_70).
- H+ [periplasm] + Spermidine [cytosol] -> H+ [cytosol] + Spermidine [periplasm]. Spermidine transport out via proton antiport (periplasm), no gene assigned.